# Cardiolipin Biosynthesis CL(10:0/10:0/a-15:0/24:0) (SMP0175622, PW177314)

Organism: Homo sapiens
Category: Metabolic

## Summary
Cardiolipin (CL) is an important component of the inner mitochondrial membrane where it constitutes about 20% of the total lipid composition. It is essential for the optimal function of numerous enzymes that are involved in mitochondrial energy metabolism (Wikipedia). Cardiolipin biosynthesis occurs mainly in the mitochondria, but there also exists an alternative synthesis route for CDP-diacylglycerol that takes place in the endoplasmic reticulum. This second route may supplement this pathway. All membrane-localized enzymes are coloured dark green in the image. First, dihydroxyacetone phosphate (or glycerone phosphate) from glycolysis is used by the cytosolic enzyme glycerol-3-phosphate dehydrogenase [NAD(+)] to synthesize sn-glycerol 3-phosphate. Second, the mitochondrial outer membrane enzyme glycerol-3-phosphate acyltransferase esterifies an acyl-group to the sn-1 position of sn-glycerol 3-phosphate to form 1-acyl-sn-glycerol 3-phosphate (lysophosphatidic acid or LPA). Third, the enzyme 1-acyl-sn-glycerol-3-phosphate acyltransferase converts LPA into phosphatidic acid (PA or 1,2-diacyl-sn-glycerol 3-phosphate) by esterifying an acyl-group to the sn-2 position of the glycerol backbone. PA is then transferred to the inner mitochondrial membrane to continue cardiolipin synthesis. Fourth, magnesium-dependent phosphatidate cytidylyltransferase catalyzes the conversion of PA into CDP-diacylglycerol. Fifth, CDP-diacylglycerol--glycerol-3-phosphate 3-phosphatidyltransferase synthesizes phosphatidylglycerophosphate (PGP). Sixth, phosphatidylglycerophosphatase and protein-tyrosine phosphatase dephosphorylates PGP to form phosphatidylglycerol (PG). Last, cardiolipin synthase catalyzes the synthesis of cardiolipin by transferring a phosphatidyl group from a second CDP-diacylglycerol to PG. It requires a divalent metal cation cofactor.

## Reactions among these elements
1. Dihydroxyacetone phosphate + NADH => Glycerol 3-phosphate + NAD; catalysed by Glycerol-3-phosphate dehydrogenase [NAD(+)], cytoplasmic (GPD1)
2. Decanoyl-CoA + Glycerol 3-phosphate => Coenzyme A + LysoPA(10:0/0:0); catalysed by Glycerol-3-phosphate acyltransferase (GPAM), glycerol-3-phosphate acyltransferase
3. LysoPA(10:0/0:0) + Decanoyl-CoA => Coenzyme A + PA(10:0/10:0); catalysed by 1-Acyl-sn-glycerol-3-phosphate acyltransferase epsilon

## Proteins
Glycerol-3-phosphate dehydrogenase [NAD(+)], cytoplasmic (GPD1, P21695); 1-Acyl-sn-glycerol-3-phosphate acyltransferase epsilon (AGPAT5, Q9NUQ2); Phosphatidate cytidylyltransferase 2 (CDS2, O95674); CDP-diacylglycerol--glycerol-3-phosphate 3-phosphatidyltransferase, mitochondrial (PGS1, Q32NB8); Phosphatidylglycerophosphatase and protein-tyrosine phosphatase 1 (PTPMT1, Q8WUK0); Cardiolipin synthase (CRLS1, Q9UJA2); Glycerol-3-phosphate acyltransferase

## Genes in the diagram
GPAM

## Metabolites
CDP-DG(10:0/10:0); Coenzyme A; Cytidine monophosphate; Cytidine triphosphate; Decanoyl-CoA; Dihydroxyacetone phosphate; Glycerol 3-phosphate; Hydrogen Ion; LysoPA(10:0/0:0); NAD; NADH; PA(10:0/10:0); PG(16:0/16:0); PGP(10:0/10:0); Phosphate; Pyrophosphate; Water

## References
PMID 16678169, PMID 21173190, PMID 22409430, PMID 18238778, PMID 16460752, PMID 24549054, PMID 7772607, PMID 14702039, PMID 17974005